Cardiolipin Biosynthesis CL(20:3(11Z,14Z,17Z)/18:1(9Z)/22:5(7Z,10Z,13Z,16Z,19Z)/14:0) (SMP0321208)

Organism: Mus musculus
Category: Metabolite Pathway / Metabolic

Summary
Cardiolipin (CL) is an important component of the inner mitochondrial membrane where it constitutes about 20% of the total lipid composition. It is essential for the optimal function of numerous enzymes that are involved in mitochondrial energy metabolism (Wikipedia). Cardiolipin biosynthesis occurs mainly in the mitochondria, but there also exists an alternative synthesis route for CDP-diacylglycerol that takes place in the endoplasmic reticulum. This second route may supplement this pathway. All membrane-localized enzymes are coloured dark green in the image. First, dihydroxyacetone phosphate (or glycerone phosphate) from glycolysis is used by the cytosolic enzyme glycerol-3-phosphate dehydrogenase [NAD(+)] to synthesize sn-glycerol 3-phosphate. Second, the mitochondrial outer membrane enzyme glycerol-3-phosphate acyltransferase esterifies an acyl-group to the sn-1 position of sn-glycerol 3-phosphate to form 1-acyl-sn-glycerol 3-phosphate (lysophosphatidic acid or LPA). Third, the enzyme 1-acyl-sn-glycerol-3-phosphate acyltransferase converts LPA into phosphatidic acid (PA or 1,2-diacyl-sn-glycerol 3-phosphate) by esterifying an acyl-group to the sn-2 position of the glycerol backbone. PA is then transferred to the inner mitochondrial membrane to continue cardiolipin synthesis. Fourth, magnesium-dependent phosphatidate cytidylyltransferase catalyzes the conversion of PA into CDP-diacylglycerol. Fifth, CDP-diacylglycerol--glycerol-3-phosphate 3-phosphatidyltransferase synthesizes phosphatidylglycerophosphate (PGP). Sixth, phosphatidylglycerophosphatase and protein-tyrosine phosphatase dephosphorylates PGP to form phosphatidylglycerol (PG). Last, cardiolipin synthase catalyzes the synthesis of cardiolipin by transferring a phosphatidyl group from a second CDP-diacylglycerol to PG. It requires a divalent metal cation cofactor.

Proteins
Glycerol-3-phosphate dehydrogenase [NAD(+)], cytoplasmic (Gpd1, P13707); Glycerol-3-phosphate dehydrogenase [NAD(+)], cytoplasmic (Gpd1, Q5DTS5); 1-Acyl-sn-glycerol-3-phosphate acyltransferase epsilon (Agpat5, Q9D1E8); 1-acyl-sn-glycerol-3-phosphate acyltransferase epsilon (Agpat5, Q8CGN6); Phosphatidate cytidylyltransferase 2 (Cds2, Q99L43); Phosphatidate cytidylyltransferase 2 (Cds2, Q6NSU1); CDP-diacylglycerol--glycerol-3-phosphate 3-phosphatidyltransferase, mitochondrial (Pgs1, Q8BHF7); CDP-diacylglycerol--glycerol-3-phosphate 3-phosphatidyltransferase, mitochondrial (Pgs1, Q8R4R7); Phosphatidylglycerophosphatase and protein-tyrosine phosphatase 1 (Ptpmt1, Q66GT5); Phosphatidylglycerophosphatase and protein-tyrosine phosphatase 1 (Ptpmt1, Q9D622); Glycerol-3-phosphate acyltransferase; Cardiolipin synthase

Genes in the diagram
Gpam, Crls1

Metabolites
Coenzyme A; Cytidine monophosphate; Cytidine triphosphate; Dihydroxyacetone phosphate; Eicosatrienoyl-CoA; Glycerol 3-phosphate; Hydrogen Ion; NAD; NADH; Oleoyl-CoA; PG(16:0/16:0); Phosphate; Pyrophosphate; Water

Reactions among these elements
1. Dihydroxyacetone phosphate + NADH => Glycerol 3-phosphate + NAD; catalyst: Glycerol-3-phosphate dehydrogenase [NAD(+)], cytoplasmic (Gpd1)

References
PMID 3027100, PMID 3755721, PMID 3015943, PMID 1721057, PMID 16682971, PMID 16141072